model_iRV930 (hongzhonglu/AlphaGEM): Pantothenate and CoA biosynthesis
Organism: an organism or community that the file does not name
12 reactions and 12 genes.

1. L-Valine+2-Oxoglutarate<=>3-Methyl-2-oxobutanoicacid+L-Glutamate, EC 2.6.1.42, 2.6.1.6
   2-Oxoglutarate + L-Valine ⇌ 3-Methyl-2-oxobutanoic acid + L-Glutamate  (CYTOPLASM)
   Genes: BAT22 or BAT21
   KEGG R01214

2. 5,10-Methylenetetrahydrofolate+3-Methyl-2-oxobutanoicacid+H2O<=>Tetrahydrofolate+2-Dehydropantoate, EC 2.1.2.11
   5,10-Methylenetetrahydrofolate + 3-Methyl-2-oxobutanoic acid + H2O ⇌ Tetrahydrofolate + 2-Dehydropantoate  (CYTOPLASM)
   Genes: CAALFM_C100510WA
   KEGG R01226

3. (R)-Pantoate+NADP+<=>2-Dehydropantoate+NADPH+H+, EC 1.1.1.169
   (R)-Pantoate + NADP+ ⇌ NADPH + 2-Dehydropantoate + H+  (CYTOPLASM)
   Genes: CAALFM_C505140WA
   KEGG R02472

4. L-Aspartate=>beta-Alanine+CO2, EC 4.1.1.11
   L-Aspartate → beta-Alanine + CO2  (CYTOPLASM)
   KEGG R00489

5. ATP+(R)-Pantoate+beta-Alanine=>AMP+Diphosphate+Pantothenate, EC 6.3.2.1
   ATP + (R)-Pantoate + beta-Alanine → AMP + Pantothenate + Diphosphate  (CYTOPLASM)
   Genes: PAN6
   KEGG R02473

6. ATP+Pantothenate<=>ADP+D-4'-Phosphopantothenate, EC 2.7.1.33
   ATP + Pantothenate ⇌ ADP + D-4\\'-Phosphopantothenate  (CYTOPLASM)
   Genes: CAALFM_C602980CA
   KEGG R03018

7. CTP+D-4'-Phosphopantothenate+L-Cysteine=>CMP+Diphosphate+(R)-4'-Phosphopantothenoyl-L-cysteine, EC 6.3.2.5
   L-Cysteine + D-4\\'-Phosphopantothenate + CTP → (R)-4\\'-Phosphopantothenoyl-L-cysteine + CMP + Diphosphate  (CYTOPLASM)
   Genes: CAALFM_C305760WA
   KEGG R04231

8. (R)-4'-Phosphopantothenoyl-L-cysteine=>Pantetheine4'-phosphate+CO2, EC 4.1.1.36
   (R)-4\\'-Phosphopantothenoyl-L-cysteine → Pantetheine 4\\'-phosphate + CO2  (CYTOPLASM)
   KEGG R03269

9. ATP+Pantetheine4'-phosphate=>Diphosphate+Dephospho-CoA, EC 2.7.7.3
   Pantetheine 4\\'-phosphate + ATP → Dephospho-CoA + Diphosphate  (CYTOPLASM)
   Genes: CAALFM_C210060CA
   KEGG R03035

10. Dephospho-CoA+H2O=>Pantetheine4'-phosphate+AMP, EC 3.6.1.9
   Dephospho-CoA + H2O → Pantetheine 4\\'-phosphate + AMP  (CYTOPLASM)
   Genes: CAALFM_C405980CA or HAM1
   KEGG R03036

11. ATP+Dephospho-CoA=>ADP+CoA, EC 2.7.1.24
   Dephospho-CoA + ATP → ADP + CoA  (CYTOPLASM)
   Genes: CAALFM_C505130CA
   KEGG R00130

12. 2-Acetolactate+CO2=>2Pyruvate, EC 2.2.1.6
   CO2 + 2-Acetolactate → 2 Pyruvate  (mitochondrial)
   Genes: ILV2
   KEGG R00006